One subsystem of NT5021 (franciscozorrilla/melanie_screen_GEMs), a genome-scale metabolic model of an organism or community that the file does not name: 7 reactions and 7 genes.
The model file names no subsystems; reactions are grouped by the subsystem or pathway that their identifiers have in BiGG, VMH, KEGG or MetaCyc, so a group may be only a fragment of its pathway.

1. Glutamine synthetase, EC 6.3.1.2
   ATP + L-Glutamate + Ammonium => ADP + L-Glutamine + H+ + Phosphate  (cytosol)
   Genes: NZ_AP021898_1_1374

2. Glutaminase, EC 6.3.5.5
   L-Glutamine + H2O => L-Glutamate + Ammonium  (cytosol)
   Genes: NZ_AP021898_1_2131 or NZ_AP021898_1_42

3. Glutamate Decarboxylase, EC 4.1.1.15
   L-Glutamate + H+ => 4-Aminobutanoate + CO2  (cytosol)
   Genes: NZ_AP021898_1_421

4. Glutamate dehydrogenase  NAD, EC 1.4.1.4
   L-Glutamate + H2O + Nicotinamide adenine dinucleotide => 2-Oxoglutarate + H+ + Nicotinamide adenine dinucleotide - reduced + Ammonium  (cytosol)
   Genes: NZ_AP021898_1_2236

5. Glutamate dehydrogenase (NADP), EC 1.4.1.4
   L-Glutamate + H2O + Nicotinamide adenine dinucleotide phosphate <=> 2-Oxoglutarate + H+ + Nicotinamide adenine dinucleotide phosphate - reduced + Ammonium  (cytosol)
   Genes: NZ_AP021898_1_2236

6. Glutamate synthase  NADH2, EC 1.4.1.14
   2-Oxoglutarate + L-Glutamine + H+ + Nicotinamide adenine dinucleotide - reduced => 2 L-Glutamate + Nicotinamide adenine dinucleotide  (cytosol)
   Genes: NZ_AP021898_1_1140

7. Glutamate synthase (NADPH), EC 1.4.1.13
   2-Oxoglutarate + L-Glutamine + H+ + Nicotinamide adenine dinucleotide phosphate - reduced => 2 L-Glutamate + Nicotinamide adenine dinucleotide phosphate  (cytosol)
   Genes: NZ_AP021898_1_1369

Genes: NZ_AP021898_1_1374, NZ_AP021898_1_421, NZ_AP021898_1_2236, NZ_AP021898_1_2131, NZ_AP021898_1_42, NZ_AP021898_1_1140, NZ_AP021898_1_1369

Subsystem: Glutamate metabolism